One subsystem of Path2Models BMID000000142353, a genome-scale metabolic model of Staphylococcus aureus (strain MRSA ST398 / isolate S0385): 1 reaction and 3 genes.
The model assigns no subsystems; reactions are grouped by the KEGG pathway of their KEGG reaction, so a group may be only a fragment of its pathway. Arrows are two-way because the pipeline did not curate directions.

reaction | equation | compartment | EC | gene rule | PMID
Urea amidohydrolase | 2 H(+) + urea + H2O <-> CO(2) + 2 NH4(+) | intracellular | 3.5.1.5 | SAPIG2338 or SAPIG2339 or SAPIG2340 | -

Subsystem: Atrazine degradation